Path2Models BMID000000141363: Ascorbate and aldarate metabolism
Organism: Rubrivivax gelatinosus (strain NBRC 100245 / IL144)
4 reactions and 3 genes.
The model assigns no subsystems; reactions are grouped by the KEGG pathway of their KEGG reaction, so a group may be only a fragment of its pathway. Arrows are two-way because the pipeline did not curate directions.

reaction | equation | compartment | EC | gene rule | PMID
2,5-dioxopentanoate:NADP+ 5-oxidoreductase | H2O + NADP(+) + 2,5-dioxopentanoate ⇌ 2 H(+) + 2-oxoglutarate + NADPH | intracellular | 1.2.1.-, 1.2.1.26, 1.2.1.3 | RGE_35630 | -
R07671 | ascorbate + Protein N(pi)-phospho-L-histidine ⇌ Protein histidine + L-ascorbate-6-phosphate | intracellular | 2.7.1.69 | RGE_44030 | -
UDP-glucose:NAD+ 6-oxidoreductase | H2O + UDP-D-glucose(2-) + 2 NAD(+) ⇌ 3 H(+) + 2 NADH(2-) + UDP-alpha-D-glucuronate(3-) | intracellular | 1.1.1.22 | RGE_10850 | -
D-Glucuronolactone:NAD+ oxidoreductase | 3 H(+) + NADH(2-) + D-glucarate ⇌ D-glucurono-6,3-lactone + 2 H2O + NAD(+) | intracellular | 1.2.1.3 | RGE_35630 | -